One subsystem of Model Exported from COBRA Toolbox (ZenglerLab/Thauera), a genome-scale metabolic model of an organism or community that the file does not name: 3 reactions and 5 genes.

- L-Glutamate + N2-Acetyl-L-ornithine ⇌ Ornithine + N-Acetyl-L-glutamate in the unknownCompartment1. Ornithine transacetylase (EC 2.3.1.35), encoded by TMZ1T_RS16520.
- (-)-Ureidoglycolate ⇌ Urea + Glyoxylate in the unknownCompartment1. (S)-ureidoglycolate urea-lyase (glyoxylate-forming), encoded by TMZ1T_RS06580.
- 2 H+ + Urea + H2O → 2 Ammonium + CO2 in the unknownCompartment1. Urease (EC 3.5.1.5), encoded by TMZ1T_RS19080 and TMZ1T_RS19085 and TMZ1T_RS19090.

Genes: TMZ1T_RS16520, TMZ1T_RS19080, TMZ1T_RS19085, TMZ1T_RS19090, TMZ1T_RS06580

Subsystem: Urea cycle/amino group metabolism